# Cardiolipin Biosynthesis CL(20:5(5Z,8Z,11Z,14Z,17Z)/20:2(11Z,14Z)/22:5(4Z,7Z,10Z,13Z,16Z)/18:0) (SMP0247314)

Organism: Homo sapiens
Category: Metabolite Pathway / Metabolic

## Reactions among these elements
1. Dihydroxyacetone phosphate + NADH => Glycerol 3-phosphate + NAD; enzyme: Glycerol-3-phosphate dehydrogenase [NAD(+)], cytoplasmic (GPD1)
2. Eicosapentaenoyl-CoA + Glycerol 3-phosphate => Coenzyme A + LysoPA(20:5(5Z,8Z,11Z,14Z,17Z)/0:0); enzyme: Glycerol-3-phosphate acyltransferase (GPAM)

## Proteins
Glycerol-3-phosphate dehydrogenase [NAD(+)], cytoplasmic (GPD1, P21695); 1-Acyl-sn-glycerol-3-phosphate acyltransferase epsilon (AGPAT5, Q9NUQ2); Phosphatidate cytidylyltransferase 2 (CDS2, O95674); CDP-diacylglycerol--glycerol-3-phosphate 3-phosphatidyltransferase, mitochondrial (PGS1, Q32NB8); Phosphatidylglycerophosphatase and protein-tyrosine phosphatase 1 (PTPMT1, Q8WUK0); Cardiolipin synthase (CRLS1, Q9UJA2); Glycerol-3-phosphate acyltransferase

## Genes in the diagram
GPAM

## Metabolites
CDP-DG(22:5(4Z,7Z,10Z,13Z,16Z)/18:0); Coenzyme A; Cytidine monophosphate; Cytidine triphosphate; Dihydroxyacetone phosphate; Eicosadienoyl-CoA; Eicosapentaenoyl-CoA; Glycerol 3-phosphate; Hydrogen Ion; LysoPA(20:5(5Z,8Z,11Z,14Z,17Z)/0:0); NAD; NADH; PA(20:5(5Z,8Z,11Z,14Z,17Z)/20:2(11Z,14Z)); PG(16:0/16:0); Phosphate; Pyrophosphate; Water

## Summary
Cardiolipin (CL) is an important component of the inner mitochondrial membrane where it constitutes about 20% of the total lipid composition. It is essential for the optimal function of numerous enzymes that are involved in mitochondrial energy metabolism (Wikipedia). Cardiolipin biosynthesis occurs mainly in the mitochondria, but there also exists an alternative synthesis route for CDP-diacylglycerol that takes place in the endoplasmic reticulum. This second route may supplement this pathway. All membrane-localized enzymes are coloured dark green in the image. First, dihydroxyacetone phosphate (or glycerone phosphate) from glycolysis is used by the cytosolic enzyme glycerol-3-phosphate dehydrogenase [NAD(+)] to synthesize sn-glycerol 3-phosphate. Second, the mitochondrial outer membrane enzyme glycerol-3-phosphate acyltransferase esterifies an acyl-group to the sn-1 position of sn-glycerol 3-phosphate to form 1-acyl-sn-glycerol 3-phosphate (lysophosphatidic acid or LPA). Third, the enzyme 1-acyl-sn-glycerol-3-phosphate acyltransferase converts LPA into phosphatidic acid (PA or 1,2-diacyl-sn-glycerol 3-phosphate) by esterifying an acyl-group to the sn-2 position of the glycerol backbone. PA is then transferred to the inner mitochondrial membrane to continue cardiolipin synthesis. Fourth, magnesium-dependent phosphatidate cytidylyltransferase catalyzes the conversion of PA into CDP-diacylglycerol. Fifth, CDP-diacylglycerol--glycerol-3-phosphate 3-phosphatidyltransferase synthesizes phosphatidylglycerophosphate (PGP). Sixth, phosphatidylglycerophosphatase and protein-tyrosine phosphatase dephosphorylates PGP to form phosphatidylglycerol (PG). Last, cardiolipin synthase catalyzes the synthesis of cardiolipin by transferring a phosphatidyl group from a second CDP-diacylglycerol to PG. It requires a divalent metal cation cofactor.

## References
PMID 16678169, PMID 21173190, PMID 22409430, PMID 18238778, PMID 16460752, PMID 24549054, PMID 7772607, PMID 14702039, PMID 17974005